KBase model GCF_000800295.1: Valine, leucine and isoleucine biosynthesis
Organism: Parvimonas micra
3 reactions.
The model file names no subsystems; reactions are grouped by the subsystem or pathway that their identifiers have in BiGG, VMH, KEGG or MetaCyc, so a group may be only a fragment of its pathway.

- Pyruvate + H+ + 2-Oxobutyrate -> CO2 + 2-Aceto-2-hydroxybutanoate in the cytosol. pyruvate:2-oxobutanoate acetaldehydetransferase (decarboxylating) (EC 2.2.1.6), no gene assigned.
- H2O + Acetyl-CoA + 3-Methyl-2-oxobutanoate -> CoA + H+ + 2-Isopropylmalate in the cytosol. acetyl-CoA:3-methyl-2-oxobutanoate C-acetyltransferase (thioester-hydrolysing, carboxymethyl-forming) (EC 2.3.3.13, 4.1.3.12), no gene assigned.
- 2,3-Dihydroxy-3-methylvalerate -> H2O + 3MOP in the cytosol. (R)-2,3-Dihydroxy-3-methylpentanoate hydro-lyase (EC 4.2.1.9), no gene assigned.